Porphyrin and chlorophyll metabolism in Zymomonas mobilis subsp. mobilis (strain NCIB 11163)
Subsystem of Path2Models BMID000000140846, a genome-scale metabolic model of Zymomonas mobilis subsp. mobilis (strain NCIB 11163). It holds 14 reactions and 15 genes.
The model assigns no subsystems; reactions are grouped by the KEGG pathway of their KEGG reaction, so a group may be only a fragment of its pathway. Arrows are two-way because the pipeline did not curate directions.

reaction | equation | compartment | EC | gene rule | PMID
MNXR628_i: succinyl-CoA:glycine C-succinyltransferase (decarboxylating) | H(+) + glycine + succinyl-CoA(5-) <=> CoA + CO(2) + 5-aminolevulinate | intracellular | 2.3.1.37 | Za10_0131 | -
MNXR4380_i: 5-aminolevulinate hydro-lyase (adding 5-aminolevulinate and cyclizing; porphobilinogen-forming) | H(+) + 2 H2O + porphobilinogen(1-) <=> 2 5-aminolevulinate | intracellular | 4.2.1.24 | Za10_1261 | -
MNXR1273_i: coproporphyrinogen-III:S-adenosyl-L-methionine oxidoreductase(decarboxylating) | 2 CO(2) + 2 5'-deoxyadenosine + protoporphyrinogen(2-) + 2 L-methionine zwitterion <=> 2 S-adenosyl-L-methionine + coproporphyrinogen III(4-) | intracellular | 1.3.99.22 | Za10_1165 or Za10_1815 or Za10_0349 | -
MNXR32574_i: S-adenosyl-L-methionine:uroporphyrin-III C-methyltransferase | H(+) + 2 S-adenosyl-L-homocysteine + dihydrosirohydrochlorin <=> 2 S-adenosyl-L-methionine + uroporphyrinogen III(8-) | intracellular | 2.1.1.107 | Za10_0069 or Za10_1171 | -
MNXR5288_i: Uroporphyrinogen-III carboxy-lyase | 4 H(+) + uroporphyrinogen III(8-) <=> 4 CO(2) + coproporphyrinogen III(4-) | intracellular | 4.1.1.37 | Za10_1178 | -
MNXR1272_i: Coproporphyrinogen:oxygen oxidoreductase(decarboxylating) | 2 H(+) + dioxygen + coproporphyrinogen III(4-) <=> 2 CO(2) + 2 H2O + protoporphyrinogen(2-) | intracellular | 1.3.3.3 | Za10_0349 or Za10_1165 or Za10_1815 | -
MNXR5289_i: Uroporphyrinogen I carboxy-lyase | 4 H(+) + uroporphyrinogen I <=> 4 CO(2) + coproporphyrinogen I | intracellular | 4.1.1.37 | Za10_1178 | -
MNXR5287_i: Hydroxymethylbilane hydro-lyase(cyclizing) | H2O + uroporphyrinogen III(8-) <=> preuroporphyrinogen(8-) | intracellular | 4.2.1.75 | Za10_1241 | -
MNXR2980_i: porphobilinogen:(4-[2-carboxyethyl]-3-[carboxymethyl]pyrrol-2-yl)methyltransferase (hydrolysing) | H2O + 4 porphobilinogen(1-) <=> 4 NH4(+) + preuroporphyrinogen(8-) | intracellular | 2.5.1.61, 4.2.1.24, 4.3.1.8 | Za10_1240 | -
MNXR55401_i: protoheme ferro-lyase (protoporphyrin-forming) | 2 H(+) + heme b <=> Fe(2+) + Protoporphyrin | intracellular | 4.99.1.1 | Za10_0923 | -
MNXR55914_i: S-Adenosyl-L-methionine:uroporphyrin-III C-methyltransferase | H(+) + 2 H(+) + siroheme <=> Fe(2+) + sirohydrochlorin | intracellular | 4.99.1.4 | Za10_1171 | -
MNXR32398_i: S-Adenosyl-L-methionine:uroporphyrin-III C-methyltransferase | H(+) + NADH(2-) + sirohydrochlorin <=> NAD(+) + dihydrosirohydrochlorin | intracellular | 1.3.1.76, 2.1.1.107 | Za10_1171 | -
MNXR48752_i: L-glutamate:tRNA(Glu) ligase (AMP-forming) | ATP + L-glutamate + tRNA(Glu) <=> diphosphate(3-) + AMP + L-glutamyl-tRNA(Glu) | intracellular | 6.1.1.17, 6.1.1.24 | Za10_0398 or Za10_1205 | -
MNXR55153_i: hydrogenobyrinic-acid-a,c-diamide:cobalt cobalt-ligase (ADP-forming) | H2O + ATP + Co(2+) + hydrogenobyrinate a,c-diamide <=> 3 H(+) + ADP + phosphate + cob(II)yrinic acid a,c diamide(4-) | intracellular | 6.6.1.2 | Za10_1661 or Za10_1662 | -

Genes: Za10_0131, Za10_1165, Za10_1815, Za10_0349, Za10_0923, Za10_1178, Za10_1241, Za10_0069, Za10_1171, Za10_1240, Za10_1261, Za10_0398, Za10_1205, Za10_1661, Za10_1662